One subsystem of EMBL GEMs Aeromonas hydrophila subsp hydrophila ATCC 7966, a genome-scale metabolic model of Aeromonas hydrophila subsp hydrophila ATCC 7966: 6 reactions and 1 gene.
The model file names no subsystems; reactions are grouped by the subsystem or pathway that their identifiers have in BiGG, VMH, KEGG or MetaCyc, so a group may be only a fragment of its pathway.

1. 3 4 dihydroxyphenylacetate 2 3 dioxygenase, EC 1.13.11.15
   O2 + 3-4-Dihydroxyphenylacetate -> H+ + 2-Hydroxy-5-carboxymethylmuconate-Semialdehyde  (cytosol)

2. 4 carboxy 2 hydroxymuconate 6 semialdehyde dehydrogenase, EC 1.2.1.60
   H2O + NAD+ + 2-Hydroxy-5-carboxymethylmuconate-Semialdehyde -> 2 H+ + NADH + 5-Carboxymethyl-2-hydroxymuconate  (cytosol)
   Genes: YP_855348.1

3. 5 carboxymethyl 2 hydroxymuconate delta isomerase, EC 5.3.3.10
   5-Carboxymethyl-2-hydroxymuconate -> 5-Carboxy-2-oxohept-3-enedioate  (cytosol)

4. 5 carboxy 2 oxohept 3 enedioate decarboxylation
   H+ + 5-Carboxy-2-oxohept-3-enedioate -> CO2 + 2-Hydroxyhepta-2-4-dienedioate  (cytosol)

5. 2hh24dd hydratase
   H2O + 2-Hydroxyhepta-2-4-dienedioate -> 4-Hydroxy-2-ketopimelate  (cytosol)

6. 4h2kpi Lyase, EC 4.1.2.52
   4-Hydroxy-2-ketopimelate -> Pyruvate + Succinic semialdehyde  (cytosol)

Subsystem: 4 hydroxyphenylacetate catabolism